NT5048 (franciscozorrilla/melanie_screen_GEMs): Galactose metabolism
Organism: an organism or community that the file does not name
4 reactions and 3 genes.
The model file names no subsystems; reactions are grouped by the subsystem or pathway that their identifiers have in BiGG, VMH, KEGG or MetaCyc, so a group may be only a fragment of its pathway.

1. Galactose 1 phosphate uridylyltransferase (GALT), EC 2.7.7.64
   Alpha-D-Galactose 1-phosphate + H+ + UTP <=> Diphosphate + UDPgalactose  (cytosol)
   Genes: NZ_CP070062_1_180

2. Raffinose galactohydrolase (RAFGH), EC 3.2.1.22
   H2O + Raffinose => D-Galactose + Sucrose  (cytosol)
   Genes: NZ_CP070062_1_2033

3. Beta-glucuronidase (tryptophanyl) (GLCAASE3)
   H2O + Tryptophanyl-beta-D-glucuronide => D-Glucuronate + H+ + L-Tryptophan  (cytosol)
   Genes: NZ_CP070062_1_1169

4. Glucuronosyltransferase (tryptophanyl) (GLCURT)
   L-Tryptophan + UDP-D-glucuronate <=> UDP + Tryptophanyl-beta-D-glucuronide  (cytosol)